Amino sugar and nucleotide sugar metabolism in Weissella confusa
Subsystem of Weissella_confusa_MAG_01__testmultiplegenomes_RAST_fbamodel_SEED_model (TheMEMOLab/SalmonMicrobialGenomeAtlas_SMGA), a genome-scale metabolic model of Weissella confusa. It holds 8 reactions and 5 genes.
The model file names no subsystems; reactions are grouped by the subsystem or pathway that their identifiers have in BiGG, VMH, KEGG or MetaCyc, so a group may be only a fragment of its pathway.

1. Acetyl-CoA:D-glucosamine-1-phosphate N-acetyltransferase, EC 2.3.1.157
   Acetyl-CoA + D-Glucosamine1-phosphate → CoA + H+ + N-Acetyl-D-glucosamine1-phosphate  (cytosol_0)
   Genes: Weissella_confusa_MAG_01__testmultiplegenomes.RAST.CDS.710 and Weissella_confusa_MAG_01__testmultiplegenomes.RAST.CDS.710

2. UTP:N-acetyl-alpha-D-glucosamine-1-phosphate uridylyltransferase, EC 2.7.7.23
   UTP + N-Acetyl-D-glucosamine1-phosphate → PPi + UDP-N-acetylglucosamine  (cytosol_0)
   Genes: Weissella_confusa_MAG_01__testmultiplegenomes.RAST.CDS.710 and Weissella_confusa_MAG_01__testmultiplegenomes.RAST.CDS.710

3. UDP-N-acetyl-D-glucosamine 2-epimerase, EC 3.2.1.183, 5.1.3.14
   H2O + UDP-N-acetylglucosamine → UDP + N-Acetyl-D-mannosamine  (cytosol_0)
   Genes: Weissella_confusa_MAG_01__testmultiplegenomes.RAST.CDS.42

4. UDP-N-acetyl-D-glucosamine 2-epimerase, EC 5.1.3.14
   UDP-N-acetylglucosamine ⇌ UDP-N-acetyl-D-mannosamine  (cytosol_0)
   Genes: Weissella_confusa_MAG_01__testmultiplegenomes.RAST.CDS.42

5. Phosphoenolpyruvate UDP N acetyl D glucosamine 1 carboxyvinyl transferase, EC 2.5.1.7
   UDP-N-acetylglucosamine + Phosphoenolpyruvate → Phosphate + UDP-N-acetylglucosamine enolpyruvate  (cytosol_0)
   Genes: Weissella_confusa_MAG_01__testmultiplegenomes.RAST.CDS.350

6. UDP-N-acetylmuramate:NADP+ oxidoreductase, EC 1.1.1.158, 1.3.1.98
   H+ + NADPH + UDP-N-acetylglucosamine enolpyruvate → UDP-MurNAc + NADP  (cytosol_0)
   Genes: unknown gene

7. D-Glucosamine 1-phosphate 1,6-phosphomutase, EC 5.4.2.10
   D-Glucosamine1-phosphate ⇌ D-Glucosamine phosphate  (cytosol_0)
   Genes: Weissella_confusa_MAG_01__testmultiplegenomes.RAST.CDS.501

8. D glucosamine 6 phosphate aminohydrolase ketol isomerizing, EC 3.5.99.6
   H2O + D-Glucosamine phosphate → NH3 + D-fructose-6-phosphate  (cytosol_0)
   Genes: Weissella_confusa_MAG_01__testmultiplegenomes.RAST.CDS.660